One subsystem of output_orthofinder_from_CFT073 (PaulineGHG/aucomana), a genome-scale metabolic model of an organism or community that the file does not name: 5 reactions and 7 genes.

- β-D-fructose 1,6-bisphosphate <-> glycerone phosphate + D-glyceraldehyde 3-phosphate in the cytosol. Fructose-bisphosphate aldolase class II, encoded by (LF82_0623) or (LF82_0624).
- D-glyceraldehyde 3-phosphate + phosphate + NAD+ <-> H+ + 3-phospho-D-glyceroyl phosphate + NADH in the cytosol. Glyceraldehyde 3-phosphate dehydrogenase A, encoded by (LF82_0802) or (LF82_0801).
- 3-phospho-D-glycerate + ATP <-> 3-phospho-D-glyceroyl phosphate + ADP in the cytosol. Phosphoglycerate kinase, encoded by LF82_1630.
- β-D-fructose 1,6-bisphosphate + H2O -> phosphate + β-D-fructofuranose 6-phosphate in the cytosol. Fructose-1,6-bisphosphatase, encoded by LF82_0625.
- D-glucopyranose 6-phosphate <-> β-D-fructofuranose 6-phosphate in the cytosol. Glucose-6-phosphate isomerase, encoded by LF82_1629.

Genes: LF82_0623, LF82_0624, LF82_0625, LF82_0802, LF82_0801, LF82_1629, LF82_1630

Subsystem: sucrose biosynthesis I (from photosynthesis)